Pathway: Biosynthesis of cofactors - Mycolicibacterium arabiense (part 1 of 2)
KEGG pathway marz01240
Organism: Mycolicibacterium arabiense (Prokaryotes > Bacteria > Actinomycetota > Mycolicibacterium)
Derived from the reference map by orthology, which does not show that the pathway is active here.
Class: Pathway map

Cobalamin biosynthesis, cobyrinate a,c-diamide => cobalamin (module M00122, complete in this genome):
1) Cob(II)yrinate a,c diamide => Adenosyl cobyrinate a,c diamide. 2 ATP + 2 Cob(II)yrinate a,c diamide + [Reduced NADPH---hemoprotein reductase] <=> 2 Triphosphate + 2 Adenosyl cobyrinate a,c diamide + [Oxidized NADPH---hemoprotein reductase] (R12184, EC 2.5.1.17). Catalysed by cob(I)alamin adenosyltransferase: MARA_56900; cob(I)alamin adenosyltransferase: cobO (MARA_17630).
2) Adenosyl cobyrinate a,c diamide => Adenosyl cobyrinate hexaamide. Adenosyl cobyrinate a,c diamide + 4 L-Glutamine + 4 ATP + 4 H2O <=> Adenosyl cobyrinate hexaamide + 4 L-Glutamate + 4 Orthophosphate + 4 ADP (R05225, EC 6.3.5.10). Catalysed by adenosylcobyric acid synthase: cobQ (MARA_17840).
3) Adenosyl cobyrinate hexaamide => Adenosyl cobinamide. ATP + Adenosyl cobyrinate hexaamide + (R)-1-Aminopropan-2-ol <=> ADP + Orthophosphate + Adenosyl cobinamide (R07302, EC 6.3.1.10). Catalysed by adenosylcobinamide-phosphate synthase: cobD (MARA_04510).
4) Adenosyl cobinamide => Adenosyl cobinamide phosphate. Adenosyl cobinamide + ATP <=> Adenosyl cobinamide phosphate + ADP (R05221, EC 2.7.1.156). Catalysed by adenosylcobinamide kinase / adenosylcobinamide-phosphate guanylyltransferase: cobU (MARA_04920). Alternatively: Adenosyl cobinamide + GTP <=> Adenosyl cobinamide phosphate + GDP (R06558, EC 2.7.1.156). Catalysed by adenosylcobinamide kinase / adenosylcobinamide-phosphate guanylyltransferase: cobU.
Alternative to steps 3-4: Adenosyl cobyrinate hexaamide => Adenosyl cobinamide phosphate. Adenosyl cobyrinate hexaamide + D-1-Aminopropan-2-ol O-phosphate + ATP <=> Adenosyl cobinamide phosphate + ADP + Orthophosphate (R06529, EC 6.3.1.10). Catalysed by adenosylcobinamide-phosphate synthase: cobD.
5) Adenosyl cobinamide phosphate => Adenosine-GDP-cobinamide. Adenosyl cobinamide phosphate + GTP <=> Adenosine-GDP-cobinamide + Diphosphate (R05222, EC 2.7.7.62). Catalysed by adenosylcobinamide kinase / adenosylcobinamide-phosphate guanylyltransferase: cobU.
6) New starting compound: Dimethylbenzimidazole => N1-(5-Phospho-alpha-D-ribosyl)-5,6-dimethylbenzimidazole. Nicotinate D-ribonucleotide + Dimethylbenzimidazole <=> Nicotinate + N1-(5-Phospho-alpha-D-ribosyl)-5,6-dimethylbenzimidazole + H+ (R04148, EC 2.4.2.21). Catalysed by nicotinate-nucleotide--dimethylbenzimidazole phosphoribosyltransferase: cobT (MARA_04910).
7) N1-(5-Phospho-alpha-D-ribosyl)-5,6-dimethylbenzimidazole => alpha-Ribazole. N1-(5-Phospho-alpha-D-ribosyl)-5,6-dimethylbenzimidazole + H2O <=> alpha-Ribazole + Orthophosphate (R04594, EC 3.1.3.73). Catalysed by ribonuclease H / adenosylcobalamin/alpha-ribazole phosphatase: MARA_04580.
8) Adenosine-GDP-cobinamide + alpha-Ribazole => Cobamide coenzyme. Cobamide coenzyme + GMP <=> Adenosine-GDP-cobinamide + alpha-Ribazole (R05223, EC 2.7.8.26). Catalysed by adenosylcobinamide-GDP ribazoletransferase: cobS (MARA_04900).

Heme biosynthesis, bacteria, glutamyl-tRNA => coproporphyrin III => heme (module M00926, complete in this genome):
1) L-Glutamyl-tRNA(Glu) => (S)-4-Amino-5-oxopentanoate. L-Glutamyl-tRNA(Glu) + NADPH + H+ <=> (S)-4-Amino-5-oxopentanoate + tRNA(Glu) + NADP+ (R04109, EC 1.2.1.70). Catalysed by glutamyl-tRNA reductase: hemA (MARA_31200).
2) (S)-4-Amino-5-oxopentanoate => 5-Aminolevulinate. 5-Aminolevulinate <=> (S)-4-Amino-5-oxopentanoate (R02272, EC 5.4.3.8). Catalysed by glutamate-1-semialdehyde 2,1-aminomutase: MARA_07040, hemL (MARA_31070), MARA_31340.
3) 5-Aminolevulinate => Porphobilinogen. 2 5-Aminolevulinate <=> Porphobilinogen + 2 H2O (R00036, EC 4.2.1.24). Catalysed by porphobilinogen synthase: hemB (MARA_31170).
4) Porphobilinogen => Hydroxymethylbilane. 4 Porphobilinogen + H2O <=> Hydroxymethylbilane + 4 Ammonia (R00084, EC 2.5.1.61). Catalysed by hydroxymethylbilane synthase: hemC (MARA_31190).
5) Hydroxymethylbilane => Uroporphyrinogen III. Hydroxymethylbilane <=> Uroporphyrinogen III + H2O (R03165, EC 4.2.1.75). Catalysed by uroporphyrinogen-III synthase: MARA_35110; uroporphyrinogen III methyltransferase / synthase: hemD (MARA_31180).
6) Uroporphyrinogen III => Coproporphyrinogen III. Uroporphyrinogen III <=> Coproporphyrinogen III + 4 CO2 (R03197, EC 4.1.1.37). Catalysed by uroporphyrinogen decarboxylase: hemE_1 (MARA_02100), hemE_2 (MARA_15910).
7) Coproporphyrinogen III => Coproporphyrin III. Coproporphyrinogen III + 3 Oxygen <=> Coproporphyrin III + 3 Hydrogen peroxide (R04178, EC 1.3.3.15). Catalysed by protoporphyrinogen/coproporphyrinogen III oxidase: hemG_1 (MARA_02090), hemG_2 (MARA_15900).
8) Coproporphyrin III => Fe-coproporphyrin III. Fe-coproporphyrin III + 2 H+ <=> Coproporphyrin III + Fe2+ (R11329, EC 4.99.1.9). Catalysed by protoporphyrin/coproporphyrin ferrochelatase: hemH (MARA_13220).
9) Fe-coproporphyrin III => Heme. Fe-coproporphyrin III + 2 Hydrogen peroxide <=> Heme + 2 CO2 + 4 H2O (R11522, EC 1.3.98.5). Catalysed by hydrogen peroxide-dependent heme synthase: MARA_15890.

Siroheme biosynthesis, glutamyl-tRNA => siroheme (module M00846, complete in this genome):
1) L-Glutamyl-tRNA(Glu) => (S)-4-Amino-5-oxopentanoate. Reaction R04109 (hemA), as in step 1 of module M00926.
2) (S)-4-Amino-5-oxopentanoate => 5-Aminolevulinate. Reaction R02272 (MARA_07040, hemL, MARA_31340), as in step 2 of module M00926.
3) 5-Aminolevulinate => Porphobilinogen. Reaction R00036 (hemB), as in step 3 of module M00926.
4) Porphobilinogen => Hydroxymethylbilane. Reaction R00084 (hemC), as in step 4 of module M00926.
5) Hydroxymethylbilane => Uroporphyrinogen III. Reaction R03165 (MARA_35110, hemD), as in step 5 of module M00926.
6) Uroporphyrinogen III => Precorrin 2. 2 S-Adenosyl-L-methionine + Uroporphyrinogen III <=> 2 S-Adenosyl-L-homocysteine + Precorrin 2 (R03194, EC 2.1.1.107). Catalysed by uroporphyrin-III C-methyltransferase / precorrin-2 dehydrogenase / sirohydrochlorin ferrochelatase: cobA (MARA_17610); uroporphyrinogen III methyltransferase / synthase: hemD.
7) Precorrin 2 => Sirohydrochlorin. Precorrin 2 + NAD+ <=> Sirohydrochlorin + NADH + H+ (R03947, EC 1.3.1.76). Catalysed by uroporphyrin-III C-methyltransferase / precorrin-2 dehydrogenase / sirohydrochlorin ferrochelatase: cobA.
8) Sirohydrochlorin => Siroheme. Siroheme + 2 H+ <=> Fe2+ + Sirohydrochlorin (R02864, EC 4.99.1.4). Catalysed by uroporphyrin-III C-methyltransferase / precorrin-2 dehydrogenase / sirohydrochlorin ferrochelatase: cobA.

Tetrahydrofolate biosynthesis, GTP => THF (module M00126, complete in this genome):
1) GTP => Formamidopyrimidine nucleoside triphosphate. GTP + H2O <=> Formamidopyrimidine nucleoside triphosphate (R00428, EC 3.5.4.16). Catalysed by GTP cyclohydrolase IA: folE (MARA_46920).
2) Formamidopyrimidine nucleoside triphosphate => 2,5-Diaminopyrimidine nucleoside triphosphate. Formamidopyrimidine nucleoside triphosphate + H2O <=> 2,5-Diaminopyrimidine nucleoside triphosphate + Formate (R05046, EC 3.5.4.16). Catalysed by GTP cyclohydrolase IA: folE.
3) 2,5-Diaminopyrimidine nucleoside triphosphate <=> 2,5-Diamino-6-(5'-triphosphoryl-3',4'-trihydroxy-2'-oxopentyl)-amino-4-oxopyrimidine (R05048, EC 3.5.4.16). Catalysed by GTP cyclohydrolase IA: folE.
4) 2,5-Diamino-6-(5'-triphosphoryl-3',4'-trihydroxy-2'-oxopentyl)-amino-4-oxopyrimidine => 7,8-Dihydroneopterin 3'-triphosphate. 7,8-Dihydroneopterin 3'-triphosphate + H2O <=> 2,5-Diamino-6-(5'-triphosphoryl-3',4'-trihydroxy-2'-oxopentyl)-amino-4-oxopyrimidine (R04639, EC 3.5.4.16). Catalysed by GTP cyclohydrolase IA: folE.
5) 7,8-Dihydroneopterin 3'-triphosphate => Dihydroneopterin phosphate. Reaction R04638. No gene is listed for this step.
6) Dihydroneopterin phosphate => 7,8-Dihydroneopterin. Reaction R04621. No gene is listed for this step.
Alternative to steps 5-6: 7,8-Dihydroneopterin 3'-triphosphate => 7,8-Dihydroneopterin. 7,8-Dihydroneopterin 3'-triphosphate + 3 H2O <=> 7,8-Dihydroneopterin + 3 Orthophosphate (R04620, EC 3.1.3.1). Catalysed by alkaline phosphatase D: phoD (MARA_29920), MARA_40030.
7) 7,8-Dihydroneopterin => 6-(Hydroxymethyl)-7,8-dihydropterin. 7,8-Dihydroneopterin <=> Glycolaldehyde + 6-(Hydroxymethyl)-7,8-dihydropterin (R03504, EC 4.1.2.25). Catalysed by 7,8-dihydroneopterin aldolase/epimerase/oxygenase: folB (MARA_46940).
8) 6-(Hydroxymethyl)-7,8-dihydropterin => 6-Hydroxymethyl-7,8-dihydropterin diphosphate. ATP + 6-(Hydroxymethyl)-7,8-dihydropterin <=> AMP + 6-Hydroxymethyl-7,8-dihydropterin diphosphate (R03503, EC 2.7.6.3). Catalysed by 2-amino-4-hydroxy-6-hydroxymethyldihydropteridine diphosphokinase: folK (MARA_46950).
9) From the product of step 7: 6-(Hydroxymethyl)-7,8-dihydropterin => Dihydropteroate. 6-(Hydroxymethyl)-7,8-dihydropterin + 4-Aminobenzoate <=> Dihydropteroate + H2O (R03066, EC 2.5.1.15). Catalysed by dihydropteroate synthase: folP_1 (MARA_46930), folP_2 (MARA_55340).
10) From the product of step 8: 6-Hydroxymethyl-7,8-dihydropterin diphosphate => Dihydropteroate. 6-Hydroxymethyl-7,8-dihydropterin diphosphate + 4-Aminobenzoate <=> Diphosphate + Dihydropteroate (R03067, EC 2.5.1.15). Catalysed by dihydropteroate synthase: folP_1, folP_2.
11) Dihydropteroate => Dihydrofolate. ATP + Dihydropteroate + L-Glutamate <=> ADP + Orthophosphate + Dihydrofolate (R02237, EC 6.3.2.12, 6.3.2.17). Catalysed by dihydrofolate synthase / folylpolyglutamate synthase: MARA_59750.
12) Dihydrofolate <=> Tetrahydrofolate. Tetrahydrofolate + NAD+ <=> Dihydrofolate + NADH + H+ (R00936, EC 1.5.1.3). Catalysed by dihydrofolate reductase: folA (MARA_17030). Alternatively: Tetrahydrofolate + NADP+ <=> Dihydrofolate + NADPH + H+ (R00939, EC 1.5.1.3). Catalysed by dihydrofolate reductase: folA.

NAD biosynthesis, aspartate => quinolinate => NAD (module M00115, complete in this genome):
1) L-Aspartate => Iminoaspartate. L-Aspartate + Oxygen <=> Iminoaspartate + Hydrogen peroxide (R00481, EC 1.4.3.16). Catalysed by L-aspartate oxidase: nadB (MARA_12670).
2) Iminoaspartate => Quinolinate. Quinolinate + 2 H2O + Orthophosphate <=> Iminoaspartate + Glycerone phosphate (R04292, EC 2.5.1.72). Catalysed by quinolinate synthase: nadA (MARA_12680).
3) Quinolinate => Nicotinate D-ribonucleotide. Nicotinate D-ribonucleotide + Diphosphate + CO2 <=> Quinolinate + 5-Phospho-alpha-D-ribose 1-diphosphate (R03348, EC 2.4.2.19). Catalysed by nicotinate-nucleotide pyrophosphorylase (carboxylating): nadC (MARA_12660).
4) Nicotinate D-ribonucleotide => Deamino-NAD+. ATP + Nicotinate D-ribonucleotide <=> Diphosphate + Deamino-NAD+ (R03005, EC 2.7.7.18). Catalysed by nicotinate-nucleotide adenylyltransferase: nadD (MARA_59940).
5) Deamino-NAD+ => NAD+. ATP + Deamino-NAD+ + Ammonia <=> AMP + Diphosphate + NAD+ (R00189, EC 6.3.1.5). Catalysed by NAD+ synthase: nadE_1 (MARA_48060). Alternatively: ATP + Deamino-NAD+ + L-Glutamine + H2O <=> AMP + Diphosphate + NAD+ + L-Glutamate (R00257, EC 6.3.5.1). Catalysed by NAD+ synthase (glutamine-hydrolysing): nadE_2 (MARA_59860).

Pyrimidine ribonucleotide biosynthesis, UMP => UDP/UTP,CDP/CTP (module M00052, complete in this genome):
1) UMP <=> UDP. ATP + UMP <=> ADP + UDP (R00158, EC 2.7.4.22). Catalysed by uridylate kinase: pyrH (MARA_18210).
2) UDP <=> UTP. ATP + UDP <=> ADP + UTP (R00156, EC 2.7.4.6). Catalysed by nucleoside-diphosphate kinase: ndk (MARA_59770).
3) UTP => CTP. ATP + UTP + Ammonia <=> ADP + Orthophosphate + CTP (R00571, EC 6.3.4.2). Catalysed by CTP synthase: pyrG (MARA_11290). Alternatively: ATP + UTP + L-Glutamine + H2O <=> ADP + Orthophosphate + CTP + L-Glutamate (R00573, EC 6.3.4.2). Catalysed by CTP synthase: pyrG.
4) CTP <=> CDP. ATP + CDP <=> ADP + CTP (R00570, EC 2.7.4.6). Catalysed by nucleoside-diphosphate kinase: ndk.

Coenzyme A biosynthesis, pantothenate => CoA (module M00120, complete in this genome):
1) Pantothenate => D-4'-Phosphopantothenate. ATP + Pantothenate <=> ADP + D-4'-Phosphopantothenate (R03018, EC 2.7.1.33). Catalysed by type I pantothenate kinase: coaA (MARA_54170); type III pantothenate kinase: coaX (MARA_47000).
2) D-4'-Phosphopantothenate => (R)-4'-Phosphopantothenoyl-L-cysteine. CTP + D-4'-Phosphopantothenate + L-Cysteine <=> CMP + Diphosphate + (R)-4'-Phosphopantothenoyl-L-cysteine (R04231, EC 6.3.2.5). Catalysed by phosphopantothenoylcysteine decarboxylase / phosphopantothenate---cysteine ligase: coaBC (MARA_13970).
3) (R)-4'-Phosphopantothenoyl-L-cysteine => Pantetheine 4'-phosphate. (R)-4'-Phosphopantothenoyl-L-cysteine <=> Pantetheine 4'-phosphate + CO2 (R03269, EC 4.1.1.36). Catalysed by phosphopantothenoylcysteine decarboxylase / phosphopantothenate---cysteine ligase: coaBC.
4) Pantetheine 4'-phosphate => Dephospho-CoA. ATP + Pantetheine 4'-phosphate <=> Diphosphate + Dephospho-CoA (R03035, EC 2.7.7.3). Catalysed by pantetheine-phosphate adenylyltransferase: coaD (MARA_18970).
5) Dephospho-CoA => CoA. ATP + Dephospho-CoA <=> ADP + CoA (R00130, EC 2.7.1.24). Catalysed by dephospho-CoA kinase: coaE (MARA_11960).

Biotin biosynthesis, pimeloyl-ACP/CoA => biotin (module M00123, complete in this genome):
1) Pimeloyl-[acyl-carrier protein] => 8-Amino-7-oxononanoate. Pimeloyl-[acyl-carrier protein] + L-Alanine <=> 8-Amino-7-oxononanoate + Acyl-carrier protein + CO2 (R10124, EC 2.3.1.47). Catalysed by 8-amino-7-oxononanoate synthase: bioF (MARA_12770).
2) New starting compound: Pimeloyl-CoA => 8-Amino-7-oxononanoate. Pimeloyl-CoA + L-Alanine <=> 8-Amino-7-oxononanoate + CoA + CO2 (R03210, EC 2.3.1.47). Catalysed by 8-amino-7-oxononanoate synthase: bioF.
3) 8-Amino-7-oxononanoate => 7,8-Diaminononanoate. S-Adenosyl-L-methionine + 8-Amino-7-oxononanoate <=> S-Adenosyl-4-methylthio-2-oxobutanoate + 7,8-Diaminononanoate (R03231, EC 2.6.1.62). Catalysed by adenosylmethionine---8-amino-7-oxononanoate aminotransferase: bioA (MARA_12780).
4) 7,8-Diaminononanoate => Dethiobiotin. ATP + 7,8-Diaminononanoate + CO2 <=> ADP + Orthophosphate + Dethiobiotin (R03182, EC 6.3.3.3). Catalysed by dethiobiotin synthetase: bioD (MARA_12760).
5) Dethiobiotin => Biotin. Dethiobiotin + Sulfur donor + 2 S-Adenosyl-L-methionine + 2 e- + 2 H+ <=> Biotin + 2 L-Methionine + 2 5'-Deoxyadenosine (R01078, EC 2.8.1.6). Catalysed by biotin synthase: bioB (MARA_12730).

Adenine ribonucleotide biosynthesis, IMP => ADP,ATP (module M00049, complete in this genome):
1) IMP => N6-(1,2-Dicarboxyethyl)-AMP. GTP + IMP + L-Aspartate <=> GDP + Orthophosphate + N6-(1,2-Dicarboxyethyl)-AMP (R01135, EC 6.3.4.4). Catalysed by adenylosuccinate synthase: purA (MARA_32820).
2) N6-(1,2-Dicarboxyethyl)-AMP => AMP. N6-(1,2-Dicarboxyethyl)-AMP <=> Fumarate + AMP (R01083, EC 4.3.2.2). Catalysed by adenylosuccinate lyase: purB (MARA_49430).
3) AMP => ADP. ATP + AMP <=> 2 ADP (R00127, EC 2.7.4.3). Catalysed by adenylate kinase: adk (MARA_27380).
4) ADP => ATP. ATP + NDP <=> ADP + Nucleoside triphosphate (R00331, EC 2.7.4.6). Catalysed by nucleoside-diphosphate kinase: ndk.

Lipoic acid biosynthesis, plants and bacteria, octanoyl-ACP => dihydrolipoyl-E2/H (module M00881, complete in this genome):
1) Octanoyl-[acp] => [Lipoyl-carrier protein E2]-N6-octanoyl-L-lysine. Octanoyl-[acp] + Lipoyl-carrier protein E2 <=> [Lipoyl-carrier protein E2]-N6-octanoyl-L-lysine + Acyl-carrier protein (R12427, EC 2.3.1.181). Catalysed by lipoyl(octanoyl) transferase: lipB (MARA_04810).
2) [Lipoyl-carrier protein E2]-N6-octanoyl-L-lysine => Enzyme N6-(dihydrolipoyl)lysine. [Lipoyl-carrier protein E2]-N6-octanoyl-L-lysine + [Fe-S] cluster scaffold protein carrying a [4Fe-4S]2+ cluster + 2 S-Adenosyl-L-methionine + 2 Reduced [2Fe-2S] ferredoxin + 8 H+ <=> Enzyme N6-(dihydrolipoyl)lysine + [Fe-S] cluster scaffold protein + 2 Hydrogen sulfide + 4 Fe2+ + 2 L-Methionine + 2 5'-Deoxyadenosine + 2 Oxidized [2Fe-2S] ferredoxin (R12423, EC 2.8.1.8). Catalysed by lipoyl synthase: lipA (MARA_04800).
3) From the substrate of step 1: Octanoyl-[acp] => [Glycine cleavage system H]-N6-octanoyl-L-lysine. Octanoyl-[acp] + Glycine cleavage system H <=> [Glycine cleavage system H]-N6-octanoyl-L-lysine + Acyl-carrier protein (R12428, EC 2.3.1.181). Catalysed by lipoyl(octanoyl) transferase: lipB.
4) [Glycine cleavage system H]-N6-octanoyl-L-lysine => Dihydrolipoylprotein. [Glycine cleavage system H]-N6-octanoyl-L-lysine + [Fe-S] cluster scaffold protein carrying a [4Fe-4S]2+ cluster + 2 S-Adenosyl-L-methionine + 2 Reduced [2Fe-2S] ferredoxin + 8 H+ <=> Dihydrolipoylprotein + [Fe-S] cluster scaffold protein + 2 Hydrogen sulfide + 4 Fe2+ + 2 L-Methionine + 2 5'-Deoxyadenosine + 2 Oxidized [2Fe-2S] ferredoxin (R12424, EC 2.8.1.8). Catalysed by lipoyl synthase: lipA.

Cobalamin biosynthesis, aerobic, uroporphyrinogen III => precorrin 2 => cobyrinate a,c-diamide (module M00925, partly present):
1) Uroporphyrinogen III => Precorrin 2. Reaction R03194 (cobA, hemD), as in step 6 of module M00846.
2) Precorrin 2 => Precorrin 3A. S-Adenosyl-L-methionine + Precorrin 2 <=> S-Adenosyl-L-homocysteine + Precorrin 3A + H+ (R03948, EC 2.1.1.130). Catalysed by precorrin-2 C20-methyltransferase / precorrin-3B C17-methyltransferase: MARA_06370.
3) Precorrin 3A => Precorrin 3B. Precorrin 3A + Oxygen + NADH + H+ <=> Precorrin 3B + NAD+ + H2O (R05217, EC 1.14.13.83). Catalysed by precorrin-3B synthase: cobG (MARA_06390).
4) Precorrin 3B => Precorrin 4. S-Adenosyl-L-methionine + Precorrin 3B <=> S-Adenosyl-L-homocysteine + Precorrin 4 (R05180, EC 2.1.1.131). Catalysed by precorrin-2 C20-methyltransferase / precorrin-3B C17-methyltransferase: MARA_06370.
5) Precorrin 4 => Precorrin 5. S-Adenosyl-L-methionine + Precorrin 4 <=> S-Adenosyl-L-homocysteine + Precorrin 5 (R05181, EC 2.1.1.133). Catalysed by precorrin-4/cobalt-precorrin-4 C11-methyltransferase: cobM (MARA_06300).
6) Precorrin 5 => Precorrin 6X. Precorrin 6X + Acetate + S-Adenosyl-L-homocysteine <=> Precorrin 5 + S-Adenosyl-L-methionine + H2O (R05219, EC 2.1.1.152). Catalysed by precorrin-6A synthase: cobF (MARA_51550).
7) Precorrin 6X => Precorrin 6Y. Precorrin 6Y + NADP+ <=> Precorrin 6X + NADPH + H+ (R05150, EC 1.3.1.54). Catalysed by precorrin-6A/cobalt-precorrin-6A reductase: cobK (MARA_06310).
8) Precorrin 6Y => Precorrin 8X. 2 S-Adenosyl-L-methionine + Precorrin 6Y <=> 2 S-Adenosyl-L-homocysteine + Precorrin 8X + CO2 (R05149, EC 2.1.1.132). Catalysed by precorrin-6B C5,15-methyltransferase / cobalt-precorrin-6B C5,C15-methyltransferase: cobL (MARA_06290).
9) Precorrin 8X <=> Hydrogenobyrinate (R05177, EC 5.4.99.61). Catalysed by precorrin-8X/cobalt-precorrin-8 methylmutase: cobH (MARA_06380).
10) Hydrogenobyrinate => Hydrogenobyrinate a,c diamide. Hydrogenobyrinate + 2 L-Glutamine + 2 ATP + 2 H2O <=> Hydrogenobyrinate a,c diamide + 2 Orthophosphate + 2 L-Glutamate + 2 ADP (R05224, EC 6.3.5.9). Catalysed by cobyrinic acid a,c-diamide synthase: cobB_1 (MARA_17620).
11) Hydrogenobyrinate a,c diamide => Cob(II)yrinate a,c diamide. Hydrogenobyrinate a,c diamide + Cobalt ion + ATP + H2O <=> Cob(II)yrinate a,c diamide + Orthophosphate + ADP + H+ (R05227, EC 6.6.1.2). Catalysed by cobaltochelatase CobN: cobN (MARA_06410).

Heme biosynthesis, plants and bacteria, glutamate => heme (module M00121, partly present):
1) L-Glutamate => L-Glutamyl-tRNA(Glu). tRNA(Glu) + L-Glutamate + ATP <=> L-Glutamyl-tRNA(Glu) + Diphosphate + AMP (R05578, EC 6.1.1.17). Catalysed by glutamyl-tRNA synthetase: gltX_1 (MARA_19340), gltX_2 (MARA_45250).
2) L-Glutamyl-tRNA(Glu) => (S)-4-Amino-5-oxopentanoate. Reaction R04109 (hemA), as in step 1 of module M00926.
3) (S)-4-Amino-5-oxopentanoate => 5-Aminolevulinate. Reaction R02272 (MARA_07040, hemL, MARA_31340), as in step 2 of module M00926.
4) 5-Aminolevulinate => Porphobilinogen. Reaction R00036 (hemB), as in step 3 of module M00926.
5) Porphobilinogen => Hydroxymethylbilane. Reaction R00084 (hemC), as in step 4 of module M00926.
6) Hydroxymethylbilane => Uroporphyrinogen III. Reaction R03165 (MARA_35110, hemD), as in step 5 of module M00926.
7) Uroporphyrinogen III => Coproporphyrinogen III. Reaction R03197 (hemE_1, hemE_2), as in step 6 of module M00926.
8) Coproporphyrinogen III => Protoporphyrinogen IX. Reaction R03220 or R06895. No gene is listed for this step.
9) Protoporphyrinogen IX => Protoporphyrin. Protoporphyrinogen IX + 3 Oxygen <=> Protoporphyrin + 3 Hydrogen peroxide (R03222, EC 1.3.3.4). Catalysed by protoporphyrinogen/coproporphyrinogen III oxidase: hemG_1, hemG_2.
10) Protoporphyrin => Heme. Protoporphyrin + Fe2+ <=> Heme + 2 H+ (R00310, EC 4.98.1.1). Catalysed by protoporphyrin/coproporphyrin ferrochelatase: hemH.

Riboflavin biosynthesis, plants and bacteria, GTP => riboflavin/FMN/FAD (module M00125, partly present):
1) GTP => 2,5-Diamino-6-(5-phospho-D-ribosylamino)pyrimidin-4(3H)-one. GTP + 4 H2O <=> Formate + 2,5-Diamino-6-(5-phospho-D-ribosylamino)pyrimidin-4(3H)-one + 2 Orthophosphate (R00425, EC 3.5.4.25). Catalysed by 3,4-dihydroxy 2-butanone 4-phosphate synthase / GTP cyclohydrolase II: ribAB (MARA_13780).
2) 2,5-Diamino-6-(5-phospho-D-ribosylamino)pyrimidin-4(3H)-one => 5-Amino-6-(5'-phosphoribosylamino)uracil. 2,5-Diamino-6-(5-phospho-D-ribosylamino)pyrimidin-4(3H)-one + H2O <=> 5-Amino-6-(5'-phosphoribosylamino)uracil + Ammonia (R03459, EC 3.5.4.26). Catalysed by diaminohydroxyphosphoribosylaminopyrimidine deaminase / 5-amino-6-(5-phosphoribosylamino)uracil reductase: ribD (MARA_13830).
3) 5-Amino-6-(5'-phosphoribosylamino)uracil => 5-Amino-6-(5'-phospho-D-ribitylamino)uracil. 5-Amino-6-(5'-phospho-D-ribitylamino)uracil + NADP+ <=> 5-Amino-6-(5'-phosphoribosylamino)uracil + NADPH + H+ (R03458, EC 1.1.1.193). Catalysed by diaminohydroxyphosphoribosylaminopyrimidine deaminase / 5-amino-6-(5-phosphoribosylamino)uracil reductase: ribD.
4) 5-Amino-6-(5'-phospho-D-ribitylamino)uracil => 5-Amino-6-(1-D-ribitylamino)uracil. Reaction R07280. No gene is listed for this step.
5) New starting compound: D-Ribulose 5-phosphate => L-3,4-Dihydroxybutan-2-one 4-phosphate. D-Ribulose 5-phosphate <=> L-3,4-Dihydroxybutan-2-one 4-phosphate + Formate (R07281, EC 4.1.99.12). Catalysed by 3,4-dihydroxy 2-butanone 4-phosphate synthase / GTP cyclohydrolase II: ribAB.
6) 5-Amino-6-(1-D-ribitylamino)uracil + L-3,4-Dihydroxybutan-2-one 4-phosphate => 6,7-Dimethyl-8-(D-ribityl)lumazine. 5-Amino-6-(1-D-ribitylamino)uracil + L-3,4-Dihydroxybutan-2-one 4-phosphate <=> 6,7-Dimethyl-8-(D-ribityl)lumazine + 2 H2O + Orthophosphate (R04457, EC 2.5.1.78). Catalysed by 6,7-dimethyl-8-ribityllumazine synthase: ribE_1 (MARA_13770).
7) 6,7-Dimethyl-8-(D-ribityl)lumazine => Riboflavin. 2 6,7-Dimethyl-8-(D-ribityl)lumazine <=> Riboflavin + 5-Amino-6-(1-D-ribitylamino)uracil (R00066, EC 2.5.1.9). Catalysed by riboflavin synthase: ribE_2 (MARA_13790).
